Cardiolipin Biosynthesis CL(16:1(9Z)/18:2(9Z,11Z)/16:1(9Z)/16:1(9Z)) (SMP0641037)

Organism: Rattus norvegicus
Category: Metabolite Pathway / Metabolic
Propagated by homology from SMP0210190

Summary:
Cardiolipin (CL) is an important component of the inner mitochondrial membrane where it constitutes about 20% of the total lipid composition. It is essential for the optimal function of numerous enzymes that are involved in mitochondrial energy metabolism (Wikipedia). Cardiolipin biosynthesis occurs mainly in the mitochondria, but there also exists an alternative synthesis route for CDP-diacylglycerol that takes place in the endoplasmic reticulum. This second route may supplement this pathway. All membrane-localized enzymes are coloured dark green in the image. First, dihydroxyacetone phosphate (or glycerone phosphate) from glycolysis is used by the cytosolic enzyme glycerol-3-phosphate dehydrogenase [NAD(+)] to synthesize sn-glycerol 3-phosphate. Second, the mitochondrial outer membrane enzyme glycerol-3-phosphate acyltransferase esterifies an acyl-group to the sn-1 position of sn-glycerol 3-phosphate to form 1-acyl-sn-glycerol 3-phosphate (lysophosphatidic acid or LPA). Third, the enzyme 1-acyl-sn-glycerol-3-phosphate acyltransferase converts LPA into phosphatidic acid (PA or 1,2-diacyl-sn-glycerol 3-phosphate) by esterifying an acyl-group to the sn-2 position of the glycerol backbone. PA is then transferred to the inner mitochondrial membrane to continue cardiolipin synthesis. Fourth, magnesium-dependent phosphatidate cytidylyltransferase catalyzes the conversion of PA into CDP-diacylglycerol. Fifth, CDP-diacylglycerol--glycerol-3-phosphate 3-phosphatidyltransferase synthesizes phosphatidylglycerophosphate (PGP). Sixth, phosphatidylglycerophosphatase and protein-tyrosine phosphatase dephosphorylates PGP to form phosphatidylglycerol (PG). Last, cardiolipin synthase catalyzes the synthesis of cardiolipin by transferring a phosphatidyl group from a second CDP-diacylglycerol to PG. It requires a divalent metal cation cofactor.

References:
PMID 15057822, PMID 22673903